Heme synthesis in Staphylococcus aureus M2
Subsystem of AGORA2 Staphylococcus aureus M2, a genome-scale metabolic model of Staphylococcus aureus M2, version 2.01. It holds 9 reactions and 9 genes.

reaction | equation | compartment | EC | gene rule | PMID
Ferrochelatase, Cytosol | Fe2+ + Protoporphyrin → 2 H+ + Protoheme | cytosol | - | C679_RS0114615 | -
Heme O synthase | Farnesyl diphosphate + H2O + Protoheme → Heme O + Diphosphate | cytosol | 2.5.1.- | C679_RS0100620 | -
glutamate-1-semialdehyde aminotransferase | L-Glutamate 1-semialdehyde ⇌ 5-Amino-4-oxopentanoate | cytosol | 5.4.3.8 | C679_RS0101370 or C679_RS0105160 | -
Porphobilinogen Synthase | 2 5-Amino-4-oxopentanoate → 2 H2O + H+ + Porphobilinogen | cytosol | 4.2.1.24 | C679_RS0101375 | -
Hydroxymethylbilane Synthase | H2O + 4 Porphobilinogen → Hydroxymethylbilane + 4 Ammonium | cytosol | 2.5.1.61, 4.3.1.8 | C679_RS0101385 | -
Uroporphyrinogen-Iii Synthase | Hydroxymethylbilane → H2O + Uroporphyrinogen III | cytosol | 4.2.1.75 | C679_RS0101380 | -
Uroporphyrinogen Decarboxylase (Uroporphyrinogen Iii) | 4 H+ + Uroporphyrinogen III → 4 CO2 + Coproporphyrinogen III | cytosol | 4.1.1.37 | C679_RS0114620 | -
Coproporphyrinogen Oxidase (O2 Required) | Coproporphyrinogen III + 2 H+ + O2 → 2 CO2 + 2 H2O + Protoporphyrinogen IX | cytosol | 1.3.3.3 | C679_RS0111075 | -
uroporphyrinogen decarboxylase (uroporphyrinogen I) | UroporphyrinogenI + 4 H+ → 4 CO2 + Coproporphyrinogen I | cytosol | 4.1.1.37 | C679_RS0114620 | -